G_beta-Alanine metabolism in an organism or community that the file does not name
Subsystem of redball (asaldivar93/haematococcus_lacustris), a genome-scale metabolic model of an organism or community that the file does not name. It holds 8 reactions and 24 genes.

- 5-Methylthioadenosine + H+ + Spermine <=> S-Adenosylmethioninamine + Spermidine in the chloroplast. S-adenosylmethioninamine:spermidine 3-aminopropyltransferase (EC 2.5.1.16, 2.5.1.22), no gene assigned.
- H2O + O2 + Spermidine => 1,3-Diaminopropane + 4-Aminobutanal + Hydrogen peroxide in the chloroplast. spermidine dehydrogenase, no gene assigned.
- 1,3-Diaminopropane + H2O + O2 => beta-Aminopropion aldehyde + Hydrogen peroxide + Ammonium in the chloroplast. primary-amine oxidase, encoded by KAJ9529169.1 or KAJ9529491.1 or KAJ9530268.1.
- beta-Aminopropion aldehyde + H2O + NAD+ => beta-Alanine + 2 H+ + NADH in the chloroplast. 3-aminopropanal:NAD+ oxidoreductase, encoded by KAJ9504778.1 or KAJ9506289.1 or KAJ9521728.1 or KAJ9521809.1 or KAJ9528287.1 or KAJ9528462.1 or KAJ9528667.1 or KAJ9530239.1 or KAJ9534870.1 or KAJ9504778.1 or KAJ9506289.1 or KAJ9521728.1 or KAJ9521809.1 or KAJ9528287.1 or KAJ9528462.1 or KAJ9528667.1 or KAJ9530239.1 or KAJ9534870.1.
- Anserine + H2O => beta-Alanine + N(pai)-Methyl-L-histidine in the cytoplasm. beta-Alanine dipeptidase (EC 3.4.13.20, 3.4.13.5), no gene assigned.
- beta-Alanine + ATP + (R)-Pantoate => AMP + 2 H+ + (R)-Pantothenate + Diphosphate in the cytoplasm. pantoate---beta-alanine ligase (EC 6.3.2.1), encoded by KAJ9518730.1.
- L-Carnosine + H2O => beta-Alanine + L-Histidine in the chloroplast. Histidine dipeptidase, no gene assigned.
- FAD + Propanoyl-CoA <=> FADH2 + Propenoyl-CoA in the mitochondrion. Propanoyl-CoA:(acceptor) 2,3-oxidoreductase (EC 1.3.8.7), encoded by KAJ9511992.1 or KAJ9512460.1 or KAJ9512554.1 or KAJ9512814.1 or KAJ9512960.1 or KAJ9513073.1 or KAJ9513081.1 or KAJ9524284.1 or KAJ9532969.1 or KAJ9533582.1 or KAJ9533953.1.

Genes: KAJ9504778.1, KAJ9506289.1, KAJ9521728.1, KAJ9521809.1, KAJ9528287.1, KAJ9528462.1, KAJ9528667.1, KAJ9530239.1, KAJ9534870.1, KAJ9529169.1, KAJ9529491.1, KAJ9530268.1, KAJ9518730.1, KAJ9511992.1, KAJ9512460.1, KAJ9512554.1, KAJ9512814.1, KAJ9512960.1, KAJ9513073.1, KAJ9513081.1, KAJ9524284.1, KAJ9532969.1, KAJ9533582.1, KAJ9533953.1